A KEGG organism pathway
Organism: Helicobacter pylori oki102 (Prokaryotes > Bacteria > Campylobacterota > Helicobacter)
The steps and any description are KEGG's general ones. This genome's genes are matched to them by orthology.

[Genes]
* HPOKI102_01360: heat shock protein Hsp90 [K04079]
* HPOKI102_03340: tRNA-Met [K14230]
* HPOKI102_04690: tRNA-Met [K14230]
* HPOKI102_06235: tRNA-Met [K14230]
* dnaK (HPOKI102_00845): molecular chaperone DnaK [K04043]
* groEL (HPOKI102_00075): molecular chaperone GroEL [K04077; EC 5.6.1.7]

This pathway is Integrated stress response (ISR) signaling pathway - Helicobacter pylori oki102.
KEGG pathway hpyb04156
Class: Cellular Processes > Cell growth and death
